Biosynthesis of vancomycin group antibiotics in Rickettsia heilongjiangensis (strain ATCC VR-1524 / 054)
Subsystem of Path2Models BMID000000141438, a genome-scale metabolic model of Rickettsia heilongjiangensis (strain ATCC VR-1524 / 054). It holds 1 reaction.
The model assigns no subsystems; reactions are grouped by the KEGG pathway of their KEGG reaction, so a group may be only a fragment of its pathway. Arrows are two-way because the pipeline did not curate directions.

1. dTDPglucose 4,6-hydro-lyase (MNXR5009_i), EC 4.2.1.46
   H2O + dTDP-4-dehydro-6-deoxy-alpha-D-glucose ⇌ dTDP-alpha-D-glucose  (intracellular)